122 (SBRG/bigg_models): Glutamate Metabolism
Organism: an organism or community that the file does not name
5 reactions and 8 genes.

1. Glutaminase, EC 1.4.1.13, 1.4.7.1, 3.5.1.2
   L-Glutamine + H2O → L-Glutamate + Ammonium  (periplasm)
   Genes: EC042_3164

2. Glutamine synthetase, EC 6.3.1.2
   Ammonium + ATP + L-Glutamate → Phosphate + ADP + H+ + L-Glutamine  (cytosol)
   Genes: EC042_4243 or EC042_1425

3. Glutaminase, EC 1.4.1.13, 1.4.7.1, 3.5.1.2
   L-Glutamine + H2O → Ammonium + L-Glutamate  (cytosol)
   Genes: EC042_1977 or EC042_0524 or EC042_1657

4. Glutamate Decarboxylase, EC 4.1.1.15
   L-Glutamate + H+ → CO2 + 4-Aminobutanoate  (cytosol)
   Genes: EC042_1625 or EC042_1625

5. Glutamate dehydrogenase (NADP), EC 1.4.1.13, 1.4.1.3, 1.4.1.4
   H2O + NADP+ + L-Glutamate ⇌ NADPH + H+ + 2-Oxoglutarate + Ammonium  (cytosol)
   Genes: EC042_1926